Diaphorobacter-nitroreducens (paromita98/RECONSTRUCTION-OF-GENOME-SCALE-METABOLIC-MODEL): trehalose biosynthesis II
Organism: Diaphorobacter nitroreducens
6 reactions.

reaction | equation | compartment | EC | gene rule | PMID
Trehalose-6-phosphate phosphohydrolase | H2O + Trehalose 6-phosphate → Phosphate + TRHL | cytosol | 3.1.3.12 | - | -
6-O-mycolyl-trehalose-6-phosphatase | H2O + 6-O-mycolyl-trehalose-6-phosphate-c0 → Phosphate + alpha,alpha'-Trehalose 6-mycolate | cytosol | 3.1.3.12 | - | -
6-O-cis-methoxy-mycolyl-trehalose-6-phosphatase | H2O + 6-O-cis-methoxy-mycolyl-trehalose 6-phosphate → Phosphate + trehalose-cis-methoxy-mono-mycolate | cytosol | 3.1.3.12 | - | -
6-O-trans-methoxy-mycolyl-trehalose-6-phosphatase | H2O + 6-O-trans-methoxy-mycolyl-trehalose 6-phosphate → Phosphate + trehalose-trans-methoxy-mono-mycolate | cytosol | 3.1.3.12 | - | -
6-O-cis-keto-mycolyl-trehalose-6-phosphatase | H2O + 6-O-cis-keto-mycolyl-trehalose 6-phosphate → Phosphate + trehalose-cis-keto-mono-mycolate | cytosol | 3.1.3.12 | - | -
6-O-trans-keto-mycolyl-trehalose-6-phosphatase | H2O + 6-O-trans-keto-mycolyl-trehalose 6-phosphate → Phosphate + trehalose-trans-keto-mono-mycolate | cytosol | 3.1.3.12 | - | -